Glutamate metabolism in an organism or community that the file does not name
Subsystem of SRR9206269.asm1 (Gibbons-Lab/2021_microbiome_course_data), a genome-scale metabolic model of an organism or community that the file does not name. It holds 8 reactions and 10 genes.
The model file names no subsystems; reactions are grouped by the subsystem or pathway that their identifiers have in BiGG, VMH, KEGG or MetaCyc, so a group may be only a fragment of its pathway.

1. Glutaminase (GLUN), EC 1.4.1.13, 1.4.7.1, 3.5.1.2, 3.5.1.38, 4.3.3.6, 6.3.4.2, 6.3.5.2, 6.3.5.4, 6.3.5.5
   L-Glutamine + H2O → L-Glutamate + Ammonium  (cytosol)
   Genes: k141_22_44 or k141_28_29 or k141_69_47 or k141_70_10 or k141_70_11

2. Glutamate Decarboxylase (GLUDC), EC 4.1.1.15
   L-Glutamate + H+ → 4-Aminobutanoate + CO2  (cytosol)
   Genes: k141_69_9

3. Glutamate dehydrogenase  NAD (GLUDxi), EC 1.4.1.2, 1.4.1.3, 1.4.1.4
   L-Glutamate + H2O + Nicotinamide adenine dinucleotide ⇌ 2-Oxoglutarate + H+ + Nicotinamide adenine dinucleotide - reduced + Ammonium  (cytosol)
   Genes: k141_10_37

4. Glutamate dehydrogenase (NADP) (GLUDy), EC 1.4.1.13, 1.4.1.3, 1.4.1.4
   L-Glutamate + H2O + Nicotinamide adenine dinucleotide phosphate ⇌ 2-Oxoglutarate + H+ + Nicotinamide adenine dinucleotide phosphate - reduced + Ammonium  (cytosol)
   Genes: k141_10_37 or k141_22_44 or k141_70_179

5. Glutamate synthase  NADH2 (GLUSx), EC 1.4.1.14
   2-Oxoglutarate + L-Glutamine + H+ + Nicotinamide adenine dinucleotide - reduced → 2 L-Glutamate + Nicotinamide adenine dinucleotide  (cytosol)
   Genes: k141_22_44 or k141_70_124

6. Glutamate synthase (NADPH) (GLUSy), EC 1.4.1.13
   2-Oxoglutarate + L-Glutamine + H+ + Nicotinamide adenine dinucleotide phosphate - reduced → 2 L-Glutamate + Nicotinamide adenine dinucleotide phosphate  (cytosol)
   Genes: k141_22_44 or k141_70_124

7. Glutaminase (GLUNpp), EC 1.4.1.13, 1.4.7.1, 3.5.1.2, 3.5.1.38, 4.3.3.6, 6.3.4.2, 6.3.5.2, 6.3.5.4, 6.3.5.5
   L-Glutamine + H2O → L-Glutamate + Ammonium  (periplasm)
   Genes: k141_50_75

8. UDP N acetylglucosamine diphosphorylase (UDPACGLP), EC 2.7.7.23
   N-Acetyl-D-glucosamine 1-phosphate + H+ + UTP ⇌ Diphosphate + UDP-N-acetyl-D-galactosamine  (cytosol)

Genes: k141_69_9, k141_10_37, k141_22_44, k141_70_179, k141_28_29, k141_69_47, k141_70_10, k141_70_11, k141_50_75, k141_70_124